One subsystem of SRR9206405.asm1 (Gibbons-Lab/2021_microbiome_course_data), a genome-scale metabolic model of an organism or community that the file does not name: 7 reactions and 7 genes.
The model file names no subsystems; reactions are grouped by the subsystem or pathway that their identifiers have in BiGG, VMH, KEGG or MetaCyc, so a group may be only a fragment of its pathway.

- ATP + CoA + Hexadecanoate (n-C16:0) => AMP + Palmitoyl-CoA (n-C16:0CoA) + Diphosphate in the cytosol. Fatty acid  CoA ligase  hexadecanoate (EC 6.2.1.3), encoded by k141_14_7 or k141_1_19 or k141_20_197 or k141_22_260 or k141_30_15 or k141_44_53 or k141_54_249.
- ATP + CoA + Hexadecenoate (n-C16:1) => AMP + Hexadecenoyl-CoA (n-C16:1CoA) + Diphosphate in the cytosol. Fatty acid  CoA ligase  hexadecenoate, encoded by k141_14_7 or k141_1_19 or k141_22_260 or k141_30_15 or k141_44_53 or k141_54_249.
- ATP + CoA + Octadecanoate (n-C18:0) => AMP + Diphosphate + Stearoyl-CoA (n-C18:0CoA) in the cytosol. Fatty acid  CoA ligase  octadecanoate (EC 6.2.1.3), encoded by k141_14_7 or k141_22_260 or k141_30_15 or k141_44_53 or k141_54_249.
- ATP + CoA + Octadecenoate (n-C18:1) => AMP + Octadecenoyl-CoA (n-C18:1CoA) + Diphosphate in the cytosol. Fatty acid  CoA ligase  octadecenoate, encoded by k141_14_7 or k141_1_19 or k141_20_197 or k141_22_260 or k141_30_15 or k141_44_53 or k141_54_249.
- ATP + CoA + Vaccenic acid => AMP + Diphosphate + Vaccenyl coenzyme A in the cytosol. Fatty-acid--CoA ligase, encoded by k141_30_15 or k141_54_249.
- ATP + CoA + Linoleic acid (all cis C18:2) n-6 => AMP + Linoleic coenzyme A + Diphosphate in the cytosol. Linoleic acid:CoA ligase (AMP-forming) (EC 6.2.1.3), encoded by k141_14_7 or k141_30_15 or k141_44_53 or k141_54_249.
- ATP + CoA + Octanoate (n-C8:0) => AMP + Octanoyl-CoA (n-C8:0CoA) + Diphosphate in the cytosol. Fatty-acid--CoA ligase (octanoate) (EC 6.2.1.3), encoded by k141_14_7 or k141_20_197 or k141_30_15 or k141_44_53 or k141_54_249.

Genes: k141_14_7, k141_1_19, k141_20_197, k141_22_260, k141_30_15, k141_44_53, k141_54_249

Subsystem: Fatty acid activation